Valine, leucine, and isoleucine metabolism in Obesumbacterium proteus ATCC 12841
Subsystem of AGORA2 Obesumbacterium proteus ATCC 12841, a genome-scale metabolic model of Obesumbacterium proteus ATCC 12841, version 2.01. It holds 25 reactions and 23 genes.
Reactions are grouped by the subsystem they have in other AGORA2 strains.

1. (R)-2,3-Dihydroxy-3-methylpentanoate:NADP+ oxidoreductase (23DHMPO), EC 1.1.1.86
   (R)-2,3-Dihydroxy-3-methylpentanoate + NADP+ <-> (R)-3-Hydroxy-3-methyl-2-oxopentanoate + H+ + NADPH  (cytoplasm)
   Genes: M993_RS12885

2. (S)-2-Aceto-2-hydroxybutanoate isomerase (2AHBUTI), EC 1.1.1.86, 5.4.99.3
   (S)-2-Aceto-2-hydroxybutanoate <-> (R)-3-Hydroxy-3-methyl-2-oxopentanoate  (cytoplasm)
   Genes: M993_RS12885

3. acyl-CoA dehydrogenase (Isobutiryl-CoA) (ACOADH2), EC 1.3.8.1
   2 isobutyryl-CoA(4-) + O2 -> 2 2-Methylprop-2-enoyl-CoA + 2 H2O  (cytoplasm)
   Genes: M993_RS02870

4. dihydroxy-acid dehydratase (2,3-dihydroxy-3-methylbutanoate) (DHAD1), EC 4.2.1.9
   (R)-2,3-Dihydroxy-3-methylbutanoate -> 3-methyl-2-oxobutanoate + H2O  (cytoplasm)
   Genes: M993_RS05260 or M993_RS12900

5. 3-methyl-2-oxobutanoate synthase (3MOBS), EC 2.3.3.13, 4.1.3.12
   3-Carboxy-3-hydroxy-4-methylpentanoate + CoA + H+ <-> 3-methyl-2-oxobutanoate + Acetyl-CoA + H2O  (cytoplasm)
   Genes: M993_RS03720

6. Valine Transaminase (VALTA), EC 2.6.1.42, 2.6.1.6
   2-Oxoglutarate + L-valine <-> 3-methyl-2-oxobutanoate + L-glutamate  (cytoplasm)
   Genes: M993_RS12905

7. Valine-pyruvate aminotransferase, reversible (VPAMTr), EC 2.6.1.66
   Pyruvate + L-valine <-> 3-methyl-2-oxobutanoate + L-alanine  (cytoplasm)
   Genes: M993_RS13250

8. Isoleucine Transaminase (ILETA), EC 2.6.1.42
   2-Oxoglutarate + L-isoleucine <-> 3-methyl-2-oxopentanoate + L-glutamate  (cytoplasm)
   Genes: M993_RS12905

9. 2-oxoisovalerate dehydrogenase (acylating; 3-methyl-2-oxopentanoate) (OIVD3), EC 1.2.1.25
   3-methyl-2-oxopentanoate + CoA + NAD+ -> 2-methylbutanoyl-CoA(4-) + CO2 + NADH  (cytoplasm)

10. (S)-2-methylbutanoyl-CoA:oxygen 2,3-oxidoreductase (ACOAD20), EC 1.3.8.1
   2 2-methylbutanoyl-CoA(4-) + O2 -> 2 2-methylcrotonoyl-CoA(4-) + 2 H2O  (cytoplasm)
   Genes: M993_RS02870

11. Leucine Transaminase (LEUTA), EC 2.6.1.42, 2.6.1.6, 2.6.1.67
   2-Oxoglutarate + L-leucine <-> 4-methyl-2-oxopentanoate + L-glutamate  (cytoplasm)
   Genes: M993_RS12905

12. 2-oxoisovalerate dehydrogenase (acylating; 4-methyl-2-oxopentaoate) (OIVD1r), EC 1.2.1.25
   4-methyl-2-oxopentanoate + CoA + NAD+ <-> CO2 + Isovaleryl-CoA + NADH  (cytoplasm)

13. Dihydroxy-acid dehydratase (2,3-dihydroxy-3-methylpentanoate) (DHAD2), EC 4.2.1.9
   (R)-2,3-Dihydroxy-3-methylpentanoate -> 3-methyl-2-oxopentanoate + H2O  (cytoplasm)
   Genes: M993_RS12900 or M993_RS05260

14. 3 hydroxyisobutyrate dehydrogenase (HIBD), EC 1.1.1.31
   3-hydroxy-2-methylpropanoate + NAD+ -> 2-methyl-3-oxopropanoate + H+ + NADH  (cytoplasm)
   Genes: M993_RS12380 or M993_RS15520

15. 3-isopropylmalate dehydrogenase (EC 1.1.1.85) (IPMDr)
   3-Carboxy-2-hydroxy-4-methylpentanoate + NAD+ <-> 3-Carboxy-4-methyl-2-oxopentanoate + H+ + NADH  (cytoplasm)
   Genes: M993_RS03725

16. 3-isopropylmalate dehydratase (IPPMIa), EC 4.2.1.33
   3-Carboxy-2-hydroxy-4-methylpentanoate <-> 2-Isopropylmaleate + H2O  (cytoplasm)
   Genes: M993_RS03735 or M993_RS03730 or (M993_RS03735 and M993_RS03730)

17. 2-isopropylmalate hydratase (IPPMIb), EC 4.2.1.33
   2-Isopropylmaleate + H2O <-> 3-Carboxy-3-hydroxy-4-methylpentanoate  (cytoplasm)
   Genes: M993_RS03735 or M993_RS03730 or (M993_RS03735 and M993_RS03730)

18. ketol-acid reductoisomerase (2,3-dihydroxy-3-methylbutanoate) (KARA1), EC 1.1.1.86
   (R)-2,3-Dihydroxy-3-methylbutanoate + NADP+ <-> (S)-2-Acetolactate + H+ + NADPH  (cytoplasm)
   Genes: M993_RS12885

19. 2-Acetolactate pyruvate-lyase (carboxylating) (ACLS_b), EC 2.2.1.6
   (S)-2-Acetolactate + Thiamine diphosphate <-> Hydroxy ethyl Thiamin diphosphate + Pyruvate  (cytoplasm)
   Genes: ((M993_RS12915 or M993_RS03705) and (M993_RS12910 or M993_RS24190 or M993_RS03700)) or M993_RS08835

20. (S)-2-Aceto-2-hydroxybutanoate pyruvate-lyase (carboxylating) (ACHBPL), EC 2.2.1.6
   2-Oxobutanoate + Hydroxy ethyl Thiamin diphosphate <-> (S)-2-Aceto-2-hydroxybutanoate + Thiamine diphosphate  (cytoplasm)
   Genes: (M993_RS03705 or M993_RS12915) and (M993_RS12910 or M993_RS03700 or M993_RS24190)

21. pyruvatethiamin diphosphate acetaldehydetransferase (ACLS_a), EC 2.2.1.6
   H+ + Pyruvate + Thiamine diphosphate -> CO2 + Hydroxy ethyl Thiamin diphosphate  (cytoplasm)
   Genes: M993_RS20865 or ((M993_RS03705 or M993_RS12915) and (M993_RS12910 or M993_RS03700 or M993_RS24190)) or M993_RS08835 or M993_RS03510

22. Lipoamide synthase (LPAMS), EC 1.2.4.1
   S-Acetyldihydrolipoamide + Thiamine diphosphate -> Hydroxy ethyl Thiamin diphosphate + lipoamide  (cytoplasm)
   Genes: M993_RS03510

23. (S)-2-Acetolactate isomerase (ALACI), EC 5.4.99.3, 1.1.1.86
   (S)-2-Acetolactate <-> 2-Oxo-3-hydroxyisovalerate  (cytoplasm)
   Genes: M993_RS12885

24. ketol-acid reductoisomerase (2,3-dihydroxy-3-methylbutanoate) (KARA3), EC 1.1.1.86
   (R)-2,3-Dihydroxy-3-methylbutanoate + NADP+ <-> 2-Oxo-3-hydroxyisovalerate + H+ + NADPH  (cytoplasm)
   Genes: M993_RS12885

25. 2-Methylacetyl-CoA thiolase (MACCOAT), EC 2.3.1.16
   2-methylacetoacetyl-CoA(4-) + CoA -> Acetyl-CoA + Propanoyl-CoA  (cytoplasm)
   Genes: M993_RS12385 or M993_RS07580 or M993_RS15515

Genes: M993_RS12885, M993_RS03720, M993_RS03705, M993_RS12915, M993_RS12910, M993_RS03700, M993_RS24190, M993_RS20865, M993_RS08835, M993_RS03510, M993_RS02870, M993_RS05260, M993_RS12900, M993_RS12380, M993_RS15520, M993_RS12905, M993_RS03725, M993_RS03735, M993_RS03730, M993_RS12385, M993_RS07580, M993_RS15515, M993_RS13250